L_lactis_3A (DriesClose/Validation-PaRMMoSaHN): methylglyoxal degradation III
Organism: an organism or community that the file does not name
26 reactions and 4 genes.

reaction | equation | compartment | EC | gene rule | PMID
rxn00763_c0: Glycerol:NAD+ oxidoreductase | NAD + Glycerol <=> H+ + NADH + D-Glyceraldehyde | cytosol | 1.1.1.1 | EABAIN_01540 or EABAIN_01890 or EABAIN_10490 or EABAIN_11850 | -
rxn00765_c0: Glycerol:NADP+ oxidoreductase | NADP + Glycerol <=> H+ + NADPH + D-Glyceraldehyde | cytosol | 1.1.1.2 | EABAIN_01540 or EABAIN_01890 or EABAIN_10490 or EABAIN_11850 | -
rxn01043_c0: Xylitol:NADP+ oxidoreductase | NADP + Xylitol <=> H+ + NADPH + Xylose | cytosol | 1.1.1.21, 1.1.1.139 | EABAIN_01540 or EABAIN_01890 or EABAIN_10490 | -
rxn01290_c0: L-Arabitol:NAD+ 1-oxidoreductase | NAD + L-Lyxitol <=> H+ + NADH + L-Arabinose | cytosol | 1.1.1.21, 1.1.1.139 | EABAIN_01540 or EABAIN_01890 or EABAIN_10490 | -
rxn01291_c0: L-Arabitol:NADP+ 1-oxidoreductase | NADP + L-Lyxitol <=> H+ + NADPH + L-Arabinose | cytosol | 1.1.1.21, 1.1.1.139 | EABAIN_01540 or EABAIN_01890 or EABAIN_10490 | -
rxn01310_c0: D-Glucitol:NADP+ 1-oxidoreductase | NADP + Sorbitol <=> H+ + D-Glucose + NADPH | cytosol | 1.1.1.21, 1.1.1.139 | EABAIN_01540 or EABAIN_01890 or EABAIN_10490 | -
rxn01879_c0: Propane-1,2-diol:NAD+ 1-oxidoreductase | NADP + 1,2-Propanediol <=> H+ + NADPH + Lactaldehyde | cytosol | 1.1.1.21, 1.1.1.139 | EABAIN_01540 or EABAIN_01890 or EABAIN_10490 | -
rxn01835_c0: Lactaldehyde:NAD+ 1-oxidoreductase | NAD + Lactaldehyde <=> H+ + NADH + 2-Oxopropanal | cytosol | 1.1.1.21, 1.1.1.139 | EABAIN_01540 or EABAIN_01890 or EABAIN_10490 | -
rxn01831_c0: (R)-Lactaldehyde:NAD+ oxidoreductase | NAD + D-Lactaldehyde <=> H+ + NADH + 2-Oxopropanal | cytosol | 1.1.1.78 | EABAIN_01540 or EABAIN_01890 or EABAIN_10490 | -
rxn15341_c0: Lactaldehyde:NAD+ 1-oxidoreductase | NAD + L-Lactaldehyde <=> H+ + NADH + 2-Oxopropanal | cytosol | 1.1.1.21, 1.1.1.139 | EABAIN_01540 or EABAIN_01890 or EABAIN_10490 | -
rxn06252_c0: Alditol:NAD+ 1-oxidoreductase | NAD + Alditol <=> H+ + NADH + Aldose | cytosol | 1.1.1.21, 1.1.1.139 | EABAIN_01540 or EABAIN_01890 or EABAIN_10490 | -
rxn06253_c0: Alditol:NADP+ 1-oxidoreductase | NADP + Alditol <=> H+ + NADPH + Aldose | cytosol | 1.1.1.21, 1.1.1.139 | EABAIN_01540 or EABAIN_01890 or EABAIN_10490 | -
rxn11551_c0: galactitol:NAD+ 1-oxidoreductase | H+ + NADH + Galactose <=> NAD + Dulcose | cytosol | 1.1.1.21, 1.1.1.139 | EABAIN_01540 or EABAIN_01890 or EABAIN_10490 | -
rxn11552_c0: galactitol:NADP+ 1-oxidoreductase | H+ + NADPH + Galactose <=> NADP + Dulcose | cytosol | 1.1.1.21, 1.1.1.139 | EABAIN_01540 or EABAIN_01890 or EABAIN_10490 | -
rxn15122_c0: galactitol:NAD+ 1-oxidoreductase | H+ + NADH + beta D-Galactose <=> NAD + Dulcose | cytosol | 1.1.1.21, 1.1.1.139 | EABAIN_01540 or EABAIN_01890 or EABAIN_10490 | -
rxn15123_c0: galactitol:NAD+ 1-oxidoreductase | H+ + NADH + alpha-D-Galactose <=> NAD + Dulcose | cytosol | 1.1.1.21, 1.1.1.139 | EABAIN_01540 or EABAIN_01890 or EABAIN_10490 | -
rxn15126_c0: galactitol:NADP+ 1-oxidoreductase | H+ + NADPH + beta D-Galactose <=> NADP + Dulcose | cytosol | 1.1.1.21, 1.1.1.139 | EABAIN_01540 or EABAIN_01890 or EABAIN_10490 | -
rxn15127_c0: galactitol:NADP+ 1-oxidoreductase | H+ + NADPH + alpha-D-Galactose <=> NADP + Dulcose | cytosol | 1.1.1.21, 1.1.1.139 | EABAIN_01540 or EABAIN_01890 or EABAIN_10490 | -
rxn15189_c0: xylitol:NADP+ oxidoreductase | NADP + Xylitol <=> H+ + NADPH + alpha-D-Xylose | cytosol | 1.1.1.21, 1.1.1.139 | EABAIN_01540 or EABAIN_01890 or EABAIN_10490 | -
rxn15190_c0: xylitol:NADP+ oxidoreductase | NADP + Xylitol <=> H+ + NADPH + beta-D-Xylose | cytosol | 1.1.1.21, 1.1.1.139 | EABAIN_01540 or EABAIN_01890 or EABAIN_10490 | -
rxn15238_c0: L-Arabitol:NAD+ 1-oxidoreductase | NAD + L-Lyxitol <=> H+ + NADH + beta-L-Arabinose | cytosol | 1.1.1.21, 1.1.1.139 | EABAIN_01540 or EABAIN_01890 or EABAIN_10490 | -
rxn15240_c0: L-Arabitol:NADP+ 1-oxidoreductase | NADP + L-Lyxitol <=> H+ + NADPH + beta-L-Arabinose | cytosol | 1.1.1.21, 1.1.1.139 | EABAIN_01540 or EABAIN_01890 or EABAIN_10490 | -
rxn15239_c0: L-Arabitol:NAD+ 1-oxidoreductase | NAD + L-Lyxitol <=> H+ + NADH + alpha-L-Arabinose | cytosol | 1.1.1.21, 1.1.1.139 | EABAIN_01540 or EABAIN_01890 or EABAIN_10490 | -
rxn15241_c0: L-Arabitol:NADP+ 1-oxidoreductase | NADP + L-Lyxitol <=> H+ + NADPH + alpha-L-Arabinose | cytosol | 1.1.1.21, 1.1.1.139 | EABAIN_01540 or EABAIN_01890 or EABAIN_10490 | -
rxn15345_c0: Propane-1,2-diol:NAD+ 1-oxidoreductase | NADP + (2S)-propane-1,2-diol <=> H+ + NADPH + L-Lactaldehyde | cytosol | 1.1.1.21, 1.1.1.139 | EABAIN_01540 or EABAIN_01890 or EABAIN_10490 | -
rxn15346_c0: Propane-1,2-diol:NAD+ 1-oxidoreductase | NADP + (R)-1,2-Propanediol <=> H+ + NADPH + D-Lactaldehyde | cytosol | 1.1.1.21, 1.1.1.139 | EABAIN_01540 or EABAIN_01890 or EABAIN_10490 | -

Genes: EABAIN_01540, EABAIN_01890, EABAIN_10490, EABAIN_11850